A KEGG organism pathway
Organism: Campylobacter jejuni subsp. jejuni 00-2426 (Prokaryotes > Bacteria > Campylobacterota > Campylobacter)
Derived from the reference map by orthology, which does not show that the pathway is active here.

## Reactions
  L-Tyrosine => L-Tyrosyl-tRNA(Tyr). ATP + L-Tyrosine + tRNA(Tyr) <=> AMP + Diphosphate + L-Tyrosyl-tRNA(Tyr) (R02918, EC 6.1.1.1). Catalysed by tyrosyl-tRNA synthetase: N564_01235.
  L-Alanine => L-Alanyl-tRNA. ATP + L-Alanine + tRNA(Ala) <=> AMP + Diphosphate + L-Alanyl-tRNA (R03038, EC 6.1.1.7). Catalysed by alanyl-tRNA synthetase: N564_00493.
  L-Arginine => L-Arginyl-tRNA(Arg). ATP + L-Arginine + tRNA(Arg) <=> AMP + Diphosphate + L-Arginyl-tRNA(Arg) (R03646, EC 6.1.1.19). Catalysed by arginyl-tRNA synthetase: N564_01137.
  L-Asparaginyl-tRNA(Asn) => L-Aspartyl-tRNA(Asn). L-Asparaginyl-tRNA(Asn) + L-Glutamate + Orthophosphate + ADP <=> L-Aspartyl-tRNA(Asn) + L-Glutamine + ATP + H2O (R04212, EC 6.3.5.6). Catalysed by aspartyl-tRNA(Asn)/glutamyl-tRNA(Gln) amidotransferase subunit A: gatA (N564_01027); aspartyl-tRNA(Asn)/glutamyl-tRNA(Gln) amidotransferase subunit B: gatB (N564_01160); aspartyl-tRNA(Asn)/glutamyl-tRNA(Gln) amidotransferase subunit C: N564_00381.
  L-Cysteine => L-Cysteinyl-tRNA(Cys). ATP + L-Cysteine + tRNA(Cys) <=> AMP + Diphosphate + L-Cysteinyl-tRNA(Cys) (R03650, EC 6.1.1.16). Catalysed by cysteinyl-tRNA synthetase: N564_00781.
  Glutaminyl-tRNA => L-Glutamyl-tRNA(Gln). Glutaminyl-tRNA + L-Glutamate + Orthophosphate + ADP <=> L-Glutamyl-tRNA(Gln) + L-Glutamine + ATP + H2O (R03905, EC 6.3.5.7). Catalysed by aspartyl-tRNA(Asn)/glutamyl-tRNA(Gln) amidotransferase subunit A: gatA; aspartyl-tRNA(Asn)/glutamyl-tRNA(Gln) amidotransferase subunit B: gatB; aspartyl-tRNA(Asn)/glutamyl-tRNA(Gln) amidotransferase subunit C: N564_00381.
  Glycine => Glycyl-tRNA(Gly). ATP + Glycine + tRNA(Gly) <=> AMP + Diphosphate + Glycyl-tRNA(Gly) (R03654, EC 6.1.1.14). Catalysed by glycyl-tRNA synthetase alpha chain: N564_00688; glycyl-tRNA synthetase beta chain: N564_01197.
  L-Histidine => L-Histidyl-tRNA(His). ATP + L-Histidine + tRNA(His) <=> AMP + Diphosphate + L-Histidyl-tRNA(His) (R03655, EC 6.1.1.21). Catalysed by histidyl-tRNA synthetase: N564_00744.
  L-Isoleucine => L-Isoleucyl-tRNA(Ile). ATP + L-Isoleucine + tRNA(Ile) <=> AMP + Diphosphate + L-Isoleucyl-tRNA(Ile) (R03656, EC 6.1.1.5). Catalysed by isoleucyl-tRNA synthetase: N564_01028.
  L-Leucine => L-Leucyl-tRNA. ATP + L-Leucine + tRNA(Leu) <=> AMP + Diphosphate + L-Leucyl-tRNA (R03657, EC 6.1.1.4). Catalysed by leucyl-tRNA synthetase: N564_01058.
  L-Lysine => L-Lysyl-tRNA. ATP + L-Lysine + tRNA(Lys) <=> AMP + Diphosphate + L-Lysyl-tRNA (R03658, EC 6.1.1.6). Catalysed by lysyl-tRNA synthetase, class II: N564_00384.
  L-Methionine => L-Methionyl-tRNA. ATP + L-Methionine + tRNA(Met) <=> AMP + Diphosphate + L-Methionyl-tRNA (R03659, EC 6.1.1.10). Catalysed by methionyl-tRNA synthetase: N564_00814.
  L-Methionyl-tRNA + 10-Formyltetrahydrofolate <=> Tetrahydrofolate + N-Formylmethionyl-tRNA (R03940, EC 2.1.2.9). Catalysed by methionyl-tRNA formyltransferase: N564_00091.
  L-Phenylalanine => L-Phenylalanyl-tRNA(Phe). ATP + L-Phenylalanine + tRNA(Phe) <=> AMP + Diphosphate + L-Phenylalanyl-tRNA(Phe) (R03660, EC 6.1.1.20). Catalysed by phenylalanyl-tRNA synthetase alpha chain: N564_00866; phenylalanyl-tRNA synthetase beta chain: N564_00865.
  L-Proline => L-Prolyl-tRNA(Pro). ATP + L-Proline + tRNA(Pro) <=> AMP + Diphosphate + L-Prolyl-tRNA(Pro) (R03661, EC 6.1.1.15). Catalysed by prolyl-tRNA synthetase: N564_00529.
  L-Serine => L-Seryl-tRNA(Ser). ATP + L-Serine + tRNA(Ser) <=> AMP + Diphosphate + L-Seryl-tRNA(Ser) (R03662, EC 6.1.1.11). Catalysed by seryl-tRNA synthetase: N564_00372.
  L-Threonine => L-Threonyl-tRNA(Thr). ATP + L-Threonine + tRNA(Thr) <=> AMP + Diphosphate + L-Threonyl-tRNA(Thr) (R03663, EC 6.1.1.3). Catalysed by threonyl-tRNA synthetase: N564_00198.
  L-Tryptophan => L-Tryptophanyl-tRNA(Trp). ATP + L-Tryptophan + tRNA(Trp) <=> AMP + Diphosphate + L-Tryptophanyl-tRNA(Trp) (R03664, EC 6.1.1.2). Catalysed by tryptophanyl-tRNA synthetase: N564_00371.
  L-Valine => L-Valyl-tRNA(Val). ATP + L-Valine + tRNA(Val) <=> AMP + Diphosphate + L-Valyl-tRNA(Val) (R03665, EC 6.1.1.9). Catalysed by valyl-tRNA synthetase: N564_00754.
  L-Aspartate => L-Aspartyl-tRNA(Asp). tRNA(Asp) + L-Aspartate + ATP <=> L-Aspartyl-tRNA(Asp) + Diphosphate + AMP (R05577, EC 6.1.1.12). Catalysed by aspartyl-tRNA synthetase: aspS (N564_00627).
  L-Glutamate => L-Glutamyl-tRNA(Glu). tRNA(Glu) + L-Glutamate + ATP <=> L-Glutamyl-tRNA(Glu) + Diphosphate + AMP (R05578, EC 6.1.1.17). Catalysed by glutamyl-tRNA synthetase: N564_00820, N564_01306.
  L-Serine => L-Seryl-tRNA(Sec). ATP + L-Serine + tRNA(Sec) <=> AMP + Diphosphate + L-Seryl-tRNA(Sec) (R08218, EC 6.1.1.11). Catalysed by seryl-tRNA synthetase: N564_00372.
  L-Seryl-tRNA(Sec) => L-Selenocysteinyl-tRNA(Sec). L-Seryl-tRNA(Sec) + Selenophosphoric acid <=> L-Selenocysteinyl-tRNA(Sec) + Orthophosphate (R08219, EC 2.9.1.1). Catalysed by L-seryl-tRNA(Ser) seleniumtransferase: N564_01374.

## Other genes on the map
  N564_01709: tRNA-Ala [K14218]
  N564_01740: tRNA-Ala [K14218]
  N564_01885: tRNA-Ala [K14218]
  N564_02010: tRNA-Ala [K14218]
  N564_00978: tRNA-Arg [K14219]
  N564_00480: tRNA-Arg [K14219]
  N564_01660: tRNA-Arg [K14219]
  N564_01661: tRNA-Arg [K14219]
  N564_01188: tRNA-Asn [K14220]
  N564_02090: tRNA-Asp [K14221]
  N564_02110: tRNA-Asp [K14221]
  N564_01611: tRNA-Cys [K14222]
  N564_00559: tRNA-Gln [K14223]
  N564_02100: tRNA-Arg [K14224]
  N564_00159: tRNA-Glu [K14224]
  N564_00454: tRNA-Gly [K14225]
  N564_00856: tRNA-Gly [K14225]
  N564_01609: tRNA-Gly [K14225]
  N564_01662: tRNA-His [K14226]
  N564_01745: tRNA-Ile [K14227]
  N564_01890: tRNA-Ile [K14227]
  N564_02015: tRNA-Ile [K14227]
  N564_01659: tRNA-Leu [K14228]
  N564_00855: tRNA-Leu [K14228]
  N564_00904: tRNA-Leu [K14228]
  N564_01610: tRNA-Leu [K14228]
  N564_00910: tRNA-Lys [K14229]
  N564_02105: tRNA-Lys [K14229]
  N564_00558: tRNA-Met [K14230]
  N564_01246: tRNA-Met [K14230]
  N564_01707: tRNA-Met [K14230]
  N564_01300: tRNA-Phe [K14231]
  N564_01663: tRNA-Pro [K14232]
  N564_01352: tRNA-Ser [K14233]
  N564_01612: tRNA-Ser [K14233]
  N564_01708: tRNA-Ser [K14233]
  N564_00452: tRNA-Thr [K14234]
  N564_00455: tRNA-Thr [K14234]
  N564_00458: tRNA-Trp [K14235]
  N564_00453: tRNA-Tyr [K14236]
  N564_01710: tRNA-Val [K14237]
  N564_02095: tRNA-Val [K14237]
  N564_02115: tRNA-Val [K14237]
  N564_01492: tRNA-Sec [K14238]

This pathway is Aminoacyl-tRNA biosynthesis - Campylobacter jejuni subsp. jejuni 00-2426.
KEGG pathway cjej00970
Class: Genetic Information Processing > Translation
